Arginine biosynthesis - Burkholderia plantarii PG1
KEGG pathway bgp00220
Organism: Burkholderia plantarii PG1 (Prokaryotes > Bacteria > Betaproteobacteria > Burkholderia)
Derived from the reference map by orthology, which does not show that the pathway is active here.
Class: Metabolism > Amino acid metabolism

[Ornithine biosynthesis, glutamate => ornithine (module M00028, complete in this genome)]
1. L-Glutamate => N-Acetyl-L-glutamate. Acetyl-CoA + L-Glutamate <=> CoA + N-Acetyl-L-glutamate (R00259, EC 2.3.1.1). Catalysed by glutamate N-acetyltransferase / amino-acid N-acetyltransferase: argJ (BGL_1c04590), argJ (BGL_2c27580); amino-acid N-acetyltransferase: BGL_1c26680.
2. N-Acetyl-L-glutamate => N-Acetyl-L-glutamate 5-phosphate. ATP + N-Acetyl-L-glutamate <=> ADP + N-Acetyl-L-glutamate 5-phosphate (R02649, EC 2.7.2.8). Catalysed by acetylglutamate kinase: BGL_1c35670.
3. N-Acetyl-L-glutamate 5-phosphate => N-Acetyl-L-glutamate 5-semialdehyde. N-Acetyl-L-glutamate 5-semialdehyde + Orthophosphate + NADP+ <=> N-Acetyl-L-glutamate 5-phosphate + NADPH + H+ (R03443, EC 1.2.1.38). Catalysed by N-acetyl-gamma-glutamyl-phosphate reductase: argC (BGL_1c02110), argC (BGL_2c09840).
4. N-Acetyl-L-glutamate 5-semialdehyde => N-Acetylornithine. N-Acetylornithine + 2-Oxoglutarate <=> N-Acetyl-L-glutamate 5-semialdehyde + L-Glutamate (R02283, EC 2.6.1.11). Catalysed by acetylornithine/N-succinyldiaminopimelate aminotransferase: BGL_1c30000.
5. N-Acetylornithine => L-Ornithine. N-Acetylornithine + H2O <=> Acetate + L-Ornithine (R00669, EC 3.5.1.16). Catalysed by acetylornithine deacetylase: argE1 (BGL_1c23870), argE1 (BGL_2c24590), argE2 (BGL_2c25800). Alternatively: N-Acetylornithine + L-Glutamate <=> L-Ornithine + N-Acetyl-L-glutamate (R02282, EC 2.3.1.35). Catalysed by glutamate N-acetyltransferase / amino-acid N-acetyltransferase: argJ.

[Arginine biosynthesis, ornithine => arginine (module M00844, complete in this genome)]
1. Carbamoyl phosphate + L-Ornithine => L-Citrulline. Carbamoyl phosphate + L-Ornithine <=> Orthophosphate + L-Citrulline (R01398, EC 2.1.3.3). Catalysed by ornithine carbamoyltransferase: argF (BGL_1c30600).
2. L-Citrulline + L-Aspartate => N-(L-Arginino)succinate. ATP + L-Citrulline + L-Aspartate <=> AMP + Diphosphate + N-(L-Arginino)succinate (R01954, EC 6.3.4.5). Catalysed by argininosuccinate synthase: argG1 (BGL_1c26430), argG2 (BGL_1c34660).
3. N-(L-Arginino)succinate => L-Arginine + Fumarate. N-(L-Arginino)succinate <=> Fumarate + L-Arginine (R01086, EC 4.3.2.1). Catalysed by argininosuccinate lyase: BGL_1c29470.

[Ornithine-ammonia cycle (module M00978, partly present)]
1. Ammonia => L-Glutamine. ATP + L-Glutamate + Ammonia <=> ADP + Orthophosphate + L-Glutamine (R00253, EC 6.3.1.2). Catalysed by glutamine synthetase: glnA (BGL_1c26610), puuA (BGL_1c26730), glnA (BGL_2c20390).
2. L-Glutamine => Carbamoyl phosphate. 2 ATP + L-Glutamine + HCO3- + H2O <=> 2 ADP + Orthophosphate + L-Glutamate + Carbamoyl phosphate (R00575, EC 6.3.5.5). Catalysed by carbamoyl-phosphate synthase large subunit: BGL_1c12300; carbamoyl-phosphate synthase small subunit: BGL_1c12260.
3. Carbamoyl phosphate => L-Citrulline. Reaction R01398 (argF), as in step 1 of module M00844.
4. L-Citrulline => N-(L-Arginino)succinate. Reaction R01954 (argG1, argG2), as in step 2 of module M00844.
5. N-(L-Arginino)succinate => L-Arginine. Reaction R01086 (BGL_1c29470), as in step 3 of module M00844.
6. L-Arginine => CO2 + Ammonia. Reaction R13308. No gene is listed for this step.

[Further reactions]
  N-Acetyl-L-citrulline => L-Citrulline. N-Acetyl-L-citrulline + H2O <=> Acetate + L-Citrulline (R09107, EC 3.5.1.16). Catalysed by acetylornithine deacetylase: argE1, argE2.
  L-Glutamate <=> Ammonia. L-Glutamate + NAD+ + H2O <=> 2-Oxoglutarate + Ammonia + NADH + H+ (R00243, EC 1.4.1.3). Catalysed by glutamate dehydrogenase (NAD(P)+): gdhA (BGL_1c05450).
  L-Glutamate <=> Ammonia. L-Glutamate + NADP+ + H2O <=> 2-Oxoglutarate + Ammonia + NADPH + H+ (R00248, EC 1.4.1.3). Catalysed by glutamate dehydrogenase (NAD(P)+): gdhA.
  L-Glutamine => Ammonia. L-Glutamine + H2O <=> L-Glutamate + Ammonia (R00256, EC 3.5.1.2, 3.5.1.38, 6.3.5.5). Catalysed by glutaminase: glsA (BGL_1c07090), glsA (BGL_2c24180); carbamoyl-phosphate synthase large subunit: BGL_1c12300; carbamoyl-phosphate synthase small subunit: BGL_1c12260; glutamin-(asparagin-)ase: ansB1 (BGL_1c06540).
  Urea <=> Urea-1-carboxylate. ATP + Urea + HCO3- <=> ADP + Orthophosphate + Urea-1-carboxylate (R00774, EC 6.3.4.6). Catalysed by urea/guanidine carboxylase: BGL_2c09810.
  Urea-1-carboxylate => CO2. Urea-1-carboxylate + H2O <=> 2 CO2 + 2 Ammonia (R00005, EC 3.5.1.54). Catalysed by allophanate hydrolase: BGL_2c09820.
  Urea => Ammonia + HCO3-. Urea + 2 H2O <=> HCO3- + 2 Ammonia (R13420, EC 3.5.1.5). Catalysed by urease subunit alpha: ureC (BGL_1c07430); urease subunit beta: ureB (BGL_1c07440); urease subunit gamma: urea (BGL_1c07450).
  2-Oxoglutarate => L-Glutamate. L-Alanine + 2-Oxoglutarate <=> Pyruvate + L-Glutamate (R00258, EC 2.6.1.2). Catalysed by alanine-synthesizing transaminase: BGL_1c22800.

[Modules complete in this genome]
  Ornithine biosynthesis, glutamate => ornithine (M00028)
  Arginine biosynthesis, ornithine => arginine (M00844)
